Cardiolipin Biosynthesis CL(15:1(9Z)/15:1(11Z)/18:1(11Z)/20:1(11Z)) (PW012181)

Organism: Saccharomyces cerevisiae S288C
Source: YMDB

Reactions of these enzymes among the pathway's metabolites
1. PA(15:1(9Z)/15:1(11Z)) + Hydrogen Ion + Cytidine triphosphate => Pyrophosphate + CDP-DG(15:1(9Z)/15:1(11Z)); enzyme: Phosphatidate cytidylyltransferase (CDS1), Phosphatidate cytidylyltransferase, mitochondrial (TAM41)
2. CDP-DG(15:1(9Z)/15:1(11Z)) + Glycerol 3-phosphate => PGP(15:1(9Z)/15:1(11Z)) + Hydrogen Ion + Cytidine monophosphate; enzyme: CDP-diacylglycerol--glycerol-3-phosphate 3-phosphatidyltransferase (PGS1)
3. PGP(15:1(9Z)/15:1(11Z)) + Water => Phosphate + PG(15:1(9Z)/15:1(11Z)); enzyme: Phosphatidylglycerophosphatase GEP4, mitochondrial (GEP4)
4. PG(15:1(9Z)/15:1(11Z)) + CDP-DG(18:1(11Z)/20:1(11Z)) => Cytidine monophosphate + Hydrogen Ion + CL(15:1(9Z)/15:1(11Z)/18:1(11Z)/20:1(11Z)); enzyme: Cardiolipin synthase (CRD1)
5. CL(15:1(9Z)/15:1(11Z)/18:1(11Z)/20:1(11Z)) => 1-MLCL(0:0/16:0/16:0/16:0); enzyme: Cld1p (N1P9W4)
6. 2-MLCL(16:0/16:0/16:0/0:0) => CL(15:1(9Z)/15:1(11Z)/18:1(11Z)/20:1(11Z)); enzyme: Taz1p (N1NWI7)

Proteins
Probable 1-acyl-sn-glycerol-3-phosphate acyltransferase (SLC1, YDL052C, P33333); Glycerol-3-phosphate O-acyltransferase 1 (GPT1, YBL011W, P32784); Glycerol-3-phosphate O-acyltransferase 2 (GPT2, YKR067W, P36148); Lysophospholipid acyltransferase (ALE1, YOR175C, Q08548); CDP-diacylglycerol--glycerol-3-phosphate 3-phosphatidyltransferase (PGS1, YCL004W, P25578); Phosphatidate cytidylyltransferase (CDS1, YBR029C, P38221); Cardiolipin synthase (CRD1, YDL142C, Q07560); Lipase 5 (TGL5, YOR081C, Q12043); Lipase 4 (TGL4, YKR089C, P36165); Phosphatidylglycerophosphatase GEP4, mitochondrial (GEP4, YHR100C, P38812); Taz1p (N1NWI7); Cld1p (N1P9W4); Mitochondrial distribution and morphology protein 35 (MDM35, YKL053C-A, O60200); Mitochondrial distribution and morphology protein 10 (MDM10, YAL010C, P18409); Maintenance of mitochondrial morphology protein 1 (MMM1, YLL006W, P41800); Mitochondrial distribution and morphology protein 34 (MDM34, YGL219C, P53083); Phosphatidate cytidylyltransferase, mitochondrial (TAM41, YGR046W, P53230); Protein UPS1, mitochondrial (UPS1, YLR193C, Q05776); Lysophosphatidic acid:oleoyl-CoA acyltransferase 1 (LOA1, YPR139C, Q06508); Mitochondrial distribution and morphology protein 12 (MDM12, YOL009C, Q92328)

Metabolites
Coenzyme A; Glycerol 3-phosphate; Pyrophosphate; LPA(16:0/0:0); Cytidine triphosphate; Palmityl-CoA; Dihydroxyacetone phosphate; Cytidine monophosphate; NADPH; NADP; hexadec-2-enoyl-CoA; palmitoyl-CoA; hydron; water; phosphate; PA(16:0/16:1(9Z)); CL(15:1(9Z)/15:1(11Z)/18:1(11Z)/20:1(11Z)); 1-MLCL(0:0/16:0/16:0/16:0); 2-MLCL(16:0/16:0/16:0/0:0); CDP-DG(15:1(9Z)/15:1(11Z)); CDP-DG(18:1(11Z)/20:1(11Z)); PA(15:1(9Z)/15:1(11Z)); PGP(15:1(9Z)/15:1(11Z)); PG(15:1(9Z)/15:1(11Z)); Glycerone phosphate